Transport in Lacticaseibacillus rhamnosus
Subsystem of Lactobacillus rhamnosus strain ASCC 3016 (Tjmoutinho/Lactobacillus), a genome-scale metabolic model of Lacticaseibacillus rhamnosus. It holds 113 reactions and 117 genes.
The model file names no subsystems; reactions are grouped by the subsystem or pathway that their identifiers have in BiGG, VMH, KEGG or MetaCyc, so a group may be only a fragment of its pathway.

1. hydrogenase (ubiquinone-8: 2 protons) (rxn10118_c), EC 1.18.99.1
   2 H+ [cytosol] + H2 [cytosol] + Ubiquinone-8 [cytosol] -> 2 H+ [extracellular] + Ubiquinol-8 [cytosol]
   Genes: 47715_._209_._peg_._1612 or 47715_._209_._peg_._1613 or 47715_._209_._peg_._2665

2. L-methionine R-oxide transport via ABC system (rxn05614_c)
   H2O [cytosol] + ATP [cytosol] + L-methionine R-oxide [extracellular] -> ADP [cytosol] + Phosphate [cytosol] + H+ [cytosol] + L-methionine R-oxide [cytosol]
   Genes: (47715_._209_._peg_._1066 or 47715_._209_._peg_._1068 or 47715_._209_._peg_._1571 or 47715_._209_._peg_._331) and 47715_._209_._peg_._1070

3. Lead (Pb+2) ABC transporter (rxn10344_c)
   H2O [cytosol] + ATP [cytosol] + Pb [cytosol] -> ADP [cytosol] + Phosphate [cytosol] + H+ [cytosol] + Pb [extracellular]
   Genes: 47715_._209_._peg_._1735 or 47715_._209_._peg_._2889

4. glycine transport in/out via proton symport (rxn05582_c), EC 2.A.3.1.-
   Glycine [extracellular] + H+ [extracellular] <-> Glycine [cytosol] + H+ [cytosol]
   Genes: 47715_._209_._peg_._2313

5. oligopeptide-transporting ATPase (rxn05542_c), EC 3.6.3.23, 3.A.1.5.-
   H2O [cytosol] + ATP [cytosol] + L-alanylglycine [extracellular] -> ADP [cytosol] + Phosphate [cytosol] + H+ [cytosol] + L-alanylglycine [cytosol]
   Genes: (47715_._209_._peg_._2090 or 47715_._209_._peg_._2521 or 47715_._209_._peg_._2744) or (47715_._209_._peg_._2093 or 47715_._209_._peg_._2523 or 47715_._209_._peg_._2742) or (47715_._209_._peg_._2091 or 47715_._209_._peg_._2522 or 47715_._209_._peg_._2745) or (47715_._209_._peg_._1097 or 47715_._209_._peg_._1460 or 47715_._209_._peg_._1801 or 47715_._209_._peg_._206 or 47715_._209_._peg_._2525 or 47715_._209_._peg_._2741)

6. Dipeptide transport via ABC system (ala-thr) (rxn05545_c), EC 3.A.1.5.-
   H2O [cytosol] + ATP [cytosol] + ala-L-Thr-L [extracellular] -> ADP [cytosol] + Phosphate [cytosol] + H+ [cytosol] + ala-L-Thr-L [cytosol]
   Genes: (47715_._209_._peg_._2090 or 47715_._209_._peg_._2521 or 47715_._209_._peg_._2744) or (47715_._209_._peg_._2093 or 47715_._209_._peg_._2523 or 47715_._209_._peg_._2742) or (47715_._209_._peg_._2091 or 47715_._209_._peg_._2522 or 47715_._209_._peg_._2745) or (47715_._209_._peg_._1097 or 47715_._209_._peg_._1460 or 47715_._209_._peg_._1801 or 47715_._209_._peg_._206 or 47715_._209_._peg_._2525 or 47715_._209_._peg_._2741)

7. Dipeptide transport via ABC system (ala-glu) (rxn05541_c), EC 3.A.1.5.-
   H2O [cytosol] + ATP [cytosol] + ala-L-glu-L [extracellular] -> ADP [cytosol] + Phosphate [cytosol] + H+ [cytosol] + ala-L-glu-L [cytosol]
   Genes: (47715_._209_._peg_._2090 or 47715_._209_._peg_._2521 or 47715_._209_._peg_._2744) or (47715_._209_._peg_._2093 or 47715_._209_._peg_._2523 or 47715_._209_._peg_._2742) or (47715_._209_._peg_._2091 or 47715_._209_._peg_._2522 or 47715_._209_._peg_._2745) or (47715_._209_._peg_._1097 or 47715_._209_._peg_._1460 or 47715_._209_._peg_._1801 or 47715_._209_._peg_._206 or 47715_._209_._peg_._2525 or 47715_._209_._peg_._2741)

8. salicin transport via PEP:Pyr PTS (rxn05647_c)
   Phosphoenolpyruvate [cytosol] + Salicin [extracellular] <-> Pyruvate [cytosol] + Salicin-6P [cytosol]
   Genes: (47715_._209_._peg_._181 or 47715_._209_._peg_._2906) and (47715_._209_._peg_._2405 or 47715_._209_._peg_._2656 or 47715_._209_._peg_._3012) and (47715_._209_._peg_._2405 or 47715_._209_._peg_._2656 or 47715_._209_._peg_._3012) and (47715_._209_._peg_._2405 or 47715_._209_._peg_._2656 or 47715_._209_._peg_._3012)

9. D-glucosamine transport via PEP:Pyr PTS (rxn05569_c)
   Phosphoenolpyruvate [cytosol] + GLUM [extracellular] <-> Pyruvate [cytosol] + D-Glucosamine phosphate [cytosol]
   Genes: 47715_._209_._peg_._181 or 47715_._209_._peg_._2906

10. D-fructose transport via PEP:Pyr PTS (rxn05560_c)
   Phosphoenolpyruvate [cytosol] + D-Fructose [extracellular] <-> Pyruvate [cytosol] + D-fructose-1-phosphate [cytosol]
   Genes: (47715_._209_._peg_._1807 or 47715_._209_._peg_._3028) and (47715_._209_._peg_._1807 or 47715_._209_._peg_._3028) and (47715_._209_._peg_._181 or 47715_._209_._peg_._2906) and 47715_._209_._peg_._1807

11. mannitol transport via PEP:Pyr PTS (rxn05617_c)
   Phosphoenolpyruvate [cytosol] + D-Mannitol [extracellular] <-> Pyruvate [cytosol] + D-mannitol-1-phosphate [cytosol]
   Genes: (47715_._209_._peg_._181 or 47715_._209_._peg_._2906) and 47715_._209_._peg_._1550 and 47715_._209_._peg_._1552 and 47715_._209_._peg_._1552

12. maltose transport via PEP:Pyr PTS (rxn05607_c)
   Phosphoenolpyruvate [cytosol] + Maltose [extracellular] <-> Pyruvate [cytosol] + maltose-6-phosphate [cytosol]
   Genes: (47715_._209_._peg_._1366 or 47715_._209_._peg_._3023) and (47715_._209_._peg_._1366 or 47715_._209_._peg_._3023) and (47715_._209_._peg_._181 or 47715_._209_._peg_._2906)

13. sucrose transport via PEP:Pyr PTS (rxn05655_c)
   Phosphoenolpyruvate [cytosol] + Sucrose [extracellular] <-> Pyruvate [cytosol] + 6-Phosphosucrose [cytosol]
   Genes: (47715_._209_._peg_._181 or 47715_._209_._peg_._2906) and (47715_._209_._peg_._2564 or 47715_._209_._peg_._2565) and (47715_._209_._peg_._2564 or 47715_._209_._peg_._2565)

14. Galactitol transport via PEP:Pyr PTS (rxn05567_c)
   Phosphoenolpyruvate [cytosol] + Dulcose [extracellular] <-> Pyruvate [cytosol] + Galactitol 1-phosphate [cytosol]
   Genes: (47715_._209_._peg_._1325 or 47715_._209_._peg_._1858 or 47715_._209_._peg_._1859) and (47715_._209_._peg_._181 or 47715_._209_._peg_._2906)

15. N-Acetyl-D-glucosamine transport via PEP:Pyr PTS (rxn05485_c)
   Phosphoenolpyruvate [cytosol] + N-Acetyl-D-glucosamine [extracellular] <-> Pyruvate [cytosol] + N-Acetyl-D-glucosamine 6-phosphate [cytosol]
   Genes: 47715_._209_._peg_._181 or 47715_._209_._peg_._2906

16. arbutin transport via PEP:Pyr PTS (rxn05501_c)
   Phosphoenolpyruvate [cytosol] + Ursin [extracellular] <-> Pyruvate [cytosol] + Arbutin-6P [cytosol]
   Genes: (47715_._209_._peg_._181 or 47715_._209_._peg_._2906) and (47715_._209_._peg_._2405 or 47715_._209_._peg_._2656 or 47715_._209_._peg_._3012) and (47715_._209_._peg_._2405 or 47715_._209_._peg_._2656 or 47715_._209_._peg_._3012) and (47715_._209_._peg_._2405 or 47715_._209_._peg_._2656 or 47715_._209_._peg_._3012)

17. Lactose transport via PEP:Pyr PTS (rxn10865_c)
   Phosphoenolpyruvate [cytosol] + LACT [extracellular] <-> Pyruvate [cytosol] + Lactose-6-phosphate [cytosol]
   Genes: (47715_._209_._peg_._169 or 47715_._209_._peg_._480 or 47715_._209_._peg_._718) or (47715_._209_._peg_._172 or 47715_._209_._peg_._482 or 47715_._209_._peg_._720) or (47715_._209_._peg_._169 or 47715_._209_._peg_._480 or 47715_._209_._peg_._718)

18. D-sorbitol transport via PEP:Pyr PTS (rxn10184_c)
   Phosphoenolpyruvate [cytosol] + Sorbitol [extracellular] <-> Pyruvate [cytosol] + Sorbitol 6-phosphate [cytosol]
   Genes: (47715_._209_._peg_._181 or 47715_._209_._peg_._2906) and 47715_._209_._peg_._1384 and 47715_._209_._peg_._1386

19. D-mannose transport via PEP:Pyr PTS (rxn05610_c)
   Phosphoenolpyruvate [cytosol] + D-Mannose [extracellular] <-> Pyruvate [cytosol] + D-mannose-6-phosphate [cytosol]
   Genes: 47715_._209_._peg_._1495 or ((47715_._209_._peg_._1497 or 47715_._209_._peg_._323) and (47715_._209_._peg_._181 or 47715_._209_._peg_._2906) and 47715_._209_._peg_._1496 and 47715_._209_._peg_._1497)

20. D-glucose transport via PEP:Pyr PTS (rxn05226_c)
   D-Glucose [extracellular] + Phosphoenolpyruvate [cytosol] <-> Pyruvate [cytosol] + D-glucose-6-phosphate [cytosol]
   Genes: (47715_._209_._peg_._181 or 47715_._209_._peg_._2906) or ((47715_._209_._peg_._1366 or 47715_._209_._peg_._3023) and (47715_._209_._peg_._1366 or 47715_._209_._peg_._3023))

21. trehalose transport via PEP:Pyr PTS (rxn02005_c)
   Phosphoenolpyruvate [cytosol] + TRHL [extracellular] <-> Pyruvate [cytosol] + Trehalose 6-phosphate [cytosol]
   Genes: (47715_._209_._peg_._181 or 47715_._209_._peg_._2906) and 47715_._209_._peg_._428 and 47715_._209_._peg_._428

22. cellobiose transport via PEP:Pyr PTS (rxn05518_c)
   Phosphoenolpyruvate [cytosol] + CELB [extracellular] <-> Pyruvate [cytosol] + cellobiose 6-phoshate [cytosol]
   Genes: ((47715_._209_._peg_._1482 or 47715_._209_._peg_._1763 or 47715_._209_._peg_._2538) and (47715_._209_._peg_._1485 or 47715_._209_._peg_._1761 or 47715_._209_._peg_._2534)) or (47715_._209_._peg_._1484 or 47715_._209_._peg_._1760 or 47715_._209_._peg_._2707)

23. Cadmium-translocating P-type ATPase (rxn05516_c), EC 3.6.3.3, 3.6.3.46, 3.A.3.-.-
   H2O [cytosol] + ATP [cytosol] + Cd2+ [cytosol] -> ADP [cytosol] + Phosphate [cytosol] + H+ [cytosol] + Cd2+ [extracellular]
   Genes: 47715_._209_._peg_._1735 or 47715_._209_._peg_._2889

24. ATP phosphohydrolase (glycerol-3-phosphate-importing) (rxn05158_c), EC 3.6.3.20, 7.6.2.j
   H2O [cytosol] + ATP [cytosol] + Glycerol-3-phosphate [extracellular] -> ADP [cytosol] + Phosphate [cytosol] + H+ [cytosol] + Glycerol-3-phosphate [cytosol]
   Genes: 47715_._209_._peg_._1427 or 47715_._209_._peg_._1425 or 47715_._209_._peg_._1426

25. H2Ot5 (rxn05319_c)
   H2O [cytosol] -> H2O [extracellular]

26. oligopeptide-transporting ATPase (rxn05539_c), EC 3.6.3.23, 3.A.1.5.-
   H2O [cytosol] + ATP [cytosol] + Cys-Gly [extracellular] -> ADP [cytosol] + Phosphate [cytosol] + H+ [cytosol] + Cys-Gly [cytosol]
   Genes: (47715_._209_._peg_._2090 or 47715_._209_._peg_._2521 or 47715_._209_._peg_._2744) or (47715_._209_._peg_._2093 or 47715_._209_._peg_._2523 or 47715_._209_._peg_._2742) or (47715_._209_._peg_._2091 or 47715_._209_._peg_._2522 or 47715_._209_._peg_._2745) or (47715_._209_._peg_._1097 or 47715_._209_._peg_._1460 or 47715_._209_._peg_._1801 or 47715_._209_._peg_._206 or 47715_._209_._peg_._2525 or 47715_._209_._peg_._2741)

27. D-gluconate transport via proton symport, reversible (rxn05571_c)
   H+ [extracellular] + GLCN [extracellular] <-> H+ [cytosol] + GLCN [cytosol]
   Genes: 47715_._209_._peg_._991

28. Ammonia transport via diffusion (rxn05466_c)
   NH3 [extracellular] <-> NH3 [cytosol]
   Genes: 47715_._209_._peg_._455

29. hexanesulfonate transport via ABC system (rxn05585_c)
   H2O [cytosol] + ATP [cytosol] + hexanesulfonate [extracellular] -> ADP [cytosol] + Phosphate [cytosol] + H+ [cytosol] + hexanesulfonate [cytosol]
   Genes: 47715_._209_._peg_._3188

30. iron (II) transport via ABC system (rxn05555_c)
   H2O [cytosol] + ATP [cytosol] + Fe2+ [extracellular] -> ADP [cytosol] + Phosphate [cytosol] + H+ [cytosol] + Fe2+ [cytosol]
   Genes: 47715_._209_._peg_._2969

31. oligopeptide-transporting ATPase (rxn05535_c), EC 3.6.3.23, 3.A.1.5.-
   H2O [cytosol] + ATP [cytosol] + Gly-Met [extracellular] -> ADP [cytosol] + Phosphate [cytosol] + H+ [cytosol] + Gly-Met [cytosol]
   Genes: (47715_._209_._peg_._2090 or 47715_._209_._peg_._2521 or 47715_._209_._peg_._2744) or (47715_._209_._peg_._2093 or 47715_._209_._peg_._2523 or 47715_._209_._peg_._2742) or (47715_._209_._peg_._2091 or 47715_._209_._peg_._2522 or 47715_._209_._peg_._2745) or (47715_._209_._peg_._1097 or 47715_._209_._peg_._1460 or 47715_._209_._peg_._1801 or 47715_._209_._peg_._206 or 47715_._209_._peg_._2525 or 47715_._209_._peg_._2741)

32. phosphate-transporting ATPase (rxn05145_c), EC 3.6.3.27, 3.A.1.7.-, 7.3.2.1
   H2O [cytosol] + ATP [cytosol] + Phosphate [extracellular] <-> ADP [cytosol] + 2 Phosphate [cytosol] + H+ [cytosol]
   Genes: (47715_._209_._peg_._1932 or 47715_._209_._peg_._2216) and (47715_._209_._peg_._2219 or 47715_._209_._peg_._2220) and 47715_._209_._peg_._2217 and 47715_._209_._peg_._2218

33. nonpolar-amino-acid-transporting ATPase (rxn05219_c), EC 3.6.3.22
   H2O [cytosol] + ATP [cytosol] + L-Methionine [extracellular] -> ADP [cytosol] + Phosphate [cytosol] + L-Methionine [cytosol] + H+ [cytosol]
   Genes: (47715_._209_._peg_._1066 or 47715_._209_._peg_._1068 or 47715_._209_._peg_._1571 or 47715_._209_._peg_._331) and 47715_._209_._peg_._1070

34. cytochrome oxidase bo3 (ubiquinol-8: 2.5 protons) (rxn10113_c)
   0.5 O2 [cytosol] + 2.5 H+ [cytosol] + Ubiquinol-8 [cytosol] -> H2O [cytosol] + 2.5 H+ [extracellular] + Ubiquinone-8 [cytosol]
   Genes: (47715_._209_._peg_._1612 or 47715_._209_._peg_._1613 or 47715_._209_._peg_._2664) and (47715_._209_._peg_._1612 or 47715_._209_._peg_._1613 or 47715_._209_._peg_._2665)

35. Choline ABC transport (rxn05184_c)
   H2O [cytosol] + ATP [cytosol] + Choline sulfate [extracellular] -> ADP [cytosol] + Phosphate [cytosol] + H+ [cytosol] + Choline sulfate [cytosol]
   Genes: 47715_._209_._peg_._1671

36. zinc transport via ABC system (rxn05150_c), EC 3.A.1.15.-, 7.2.2.s
   H2O [cytosol] + ATP [cytosol] + Zn2+ [extracellular] -> ADP [cytosol] + Phosphate [cytosol] + Zn2+ [cytosol] + H+ [cytosol]
   Genes: 47715_._209_._peg_._993

37. choline transport via ABC system (rxn05159_c)
   H2O [cytosol] + ATP [cytosol] + Choline [extracellular] -> ADP [cytosol] + Phosphate [cytosol] + H+ [cytosol] + Choline [cytosol]
   Genes: 47715_._209_._peg_._1671

38. oligopeptide-transporting ATPase (rxn05533_c), EC 3.6.3.23, 3.A.1.5.-
   H2O [cytosol] + ATP [cytosol] + ala-L-asp-L [extracellular] -> ADP [cytosol] + Phosphate [cytosol] + H+ [cytosol] + ala-L-asp-L [cytosol]
   Genes: (47715_._209_._peg_._2090 or 47715_._209_._peg_._2521 or 47715_._209_._peg_._2744) or (47715_._209_._peg_._2093 or 47715_._209_._peg_._2523 or 47715_._209_._peg_._2742) or (47715_._209_._peg_._2091 or 47715_._209_._peg_._2522 or 47715_._209_._peg_._2745) or (47715_._209_._peg_._1097 or 47715_._209_._peg_._1460 or 47715_._209_._peg_._1801 or 47715_._209_._peg_._206 or 47715_._209_._peg_._2525 or 47715_._209_._peg_._2741)

39. melibiose transport in via symport (rxn05612_c)
   H+ [extracellular] + Melibiose [extracellular] <-> H+ [cytosol] + Melibiose [cytosol]
   Genes: 47715_._209_._peg_._2963

40. ethanesulfonate transport via ABC system (rxn05552_c)
   H2O [cytosol] + ATP [cytosol] + ethanesulfonate [extracellular] -> ADP [cytosol] + Phosphate [cytosol] + H+ [cytosol] + ethanesulfonate [cytosol]
   Genes: 47715_._209_._peg_._3188

41. ATP phosphohydrolase (taurine-importing) (rxn05172_c), EC 3.6.3.36, 3.A.1.17.-
   H2O [cytosol] + ATP [cytosol] + Taurine [extracellular] -> ADP [cytosol] + Phosphate [cytosol] + H+ [cytosol] + Taurine [cytosol]
   Genes: 47715_._209_._peg_._3188

42. Gly-Phe ABC transporters (rxn12850_c), EC 3.A.1.5.-
   H2O [cytosol] + ATP [cytosol] + Gly-Phe [extracellular] -> ADP [cytosol] + Phosphate [cytosol] + H+ [cytosol] + Gly-Phe [cytosol]
   Genes: (47715_._209_._peg_._2090 or 47715_._209_._peg_._2521 or 47715_._209_._peg_._2744) or (47715_._209_._peg_._2093 or 47715_._209_._peg_._2523 or 47715_._209_._peg_._2742) or (47715_._209_._peg_._2091 or 47715_._209_._peg_._2522 or 47715_._209_._peg_._2745) or (47715_._209_._peg_._1097 or 47715_._209_._peg_._1460 or 47715_._209_._peg_._1801 or 47715_._209_._peg_._206 or 47715_._209_._peg_._2525 or 47715_._209_._peg_._2741)

43. D-serine transport via proton symport (rxn05649_c), EC 2.A.3.1.-
   H+ [extracellular] + D-Serine [extracellular] <-> H+ [cytosol] + D-Serine [cytosol]
   Genes: 47715_._209_._peg_._2313

44. SERt2 (rxn05307_c), EC 2.A.42.-.-
   L-Serine [extracellular] + H+ [extracellular] <-> L-Serine [cytosol] + H+ [cytosol]
   Genes: 47715_._209_._peg_._2313

45. D-xylose transport in via proton symport (rxn05671_c)
   H+ [extracellular] + Xylose [extracellular] <-> H+ [cytosol] + Xylose [cytosol]
   Genes: 47715_._209_._peg_._393

46. D-methionine transport via ABC system (rxn05183_c), EC 7.4.2.j
   H2O [cytosol] + ATP [cytosol] + D-Methionine [extracellular] -> ADP [cytosol] + Phosphate [cytosol] + H+ [cytosol] + D-Methionine [cytosol]
   Genes: (47715_._209_._peg_._1066 or 47715_._209_._peg_._1068 or 47715_._209_._peg_._1571 or 47715_._209_._peg_._331) and 47715_._209_._peg_._1070

47. Butyro-betaine ABC transport (rxn05193_c)
   H2O [cytosol] + ATP [cytosol] + Butyro-betaine [extracellular] -> ADP [cytosol] + Phosphate [cytosol] + H+ [cytosol] + Butyro-betaine [cytosol]
   Genes: (47715_._209_._peg_._1278 or 47715_._209_._peg_._2621) and (47715_._209_._peg_._1279 or 47715_._209_._peg_._2619) and (47715_._209_._peg_._1279 or 47715_._209_._peg_._2620)

48. Gly-Cys ABC transporters (rxn12848_c), EC 3.A.1.5.-
   H2O [cytosol] + ATP [cytosol] + Gly-Cys [extracellular] -> ADP [cytosol] + Phosphate [cytosol] + H+ [cytosol] + Gly-Cys [cytosol]
   Genes: (47715_._209_._peg_._2090 or 47715_._209_._peg_._2521 or 47715_._209_._peg_._2744) or (47715_._209_._peg_._2093 or 47715_._209_._peg_._2523 or 47715_._209_._peg_._2742) or (47715_._209_._peg_._2091 or 47715_._209_._peg_._2522 or 47715_._209_._peg_._2745) or (47715_._209_._peg_._1097 or 47715_._209_._peg_._1460 or 47715_._209_._peg_._1801 or 47715_._209_._peg_._206 or 47715_._209_._peg_._2525 or 47715_._209_._peg_._2741)

49. Xanthine ion-coupled transport (rxn05202_c), EC 2.A.40.-.-
   H+ [extracellular] + XAN [extracellular] <-> H+ [cytosol] + XAN [cytosol]
   Genes: 47715_._209_._peg_._2419 or 47715_._209_._peg_._2420

50. oligopeptide-transporting ATPase (rxn05547_c), EC 3.6.3.23, 3.A.1.5.-
   H2O [cytosol] + ATP [cytosol] + Gly-Gln [extracellular] -> ADP [cytosol] + Phosphate [cytosol] + H+ [cytosol] + Gly-Gln [cytosol]
   Genes: (47715_._209_._peg_._2090 or 47715_._209_._peg_._2521 or 47715_._209_._peg_._2744) or (47715_._209_._peg_._2093 or 47715_._209_._peg_._2523 or 47715_._209_._peg_._2742) or (47715_._209_._peg_._2091 or 47715_._209_._peg_._2522 or 47715_._209_._peg_._2745) or (47715_._209_._peg_._1097 or 47715_._209_._peg_._1460 or 47715_._209_._peg_._1801 or 47715_._209_._peg_._206 or 47715_._209_._peg_._2525 or 47715_._209_._peg_._2741)

51. riboflavin transport in via proton symport (rxn05645_c)
   H+ [extracellular] + Riboflavin [extracellular] <-> H+ [cytosol] + Riboflavin [cytosol]
   Genes: 47715_._209_._peg_._1831

52. ATP phosphohydrolase (disaccharide-importing) (rxn05608_c), EC 3.6.3.18
   H2O [cytosol] + ATP [cytosol] + Amylotriose [extracellular] -> ADP [cytosol] + Phosphate [cytosol] + H+ [cytosol] + Amylotriose [cytosol]
   Genes: 47715_._209_._peg_._2272

53. D-alanine transport via proton symport (rxn05494_c), EC 2.A.3.1.-
   H+ [extracellular] + D-Alanine [extracellular] <-> H+ [cytosol] + D-Alanine [cytosol]
   Genes: 47715_._209_._peg_._2313 or 47715_._209_._peg_._2313

54. cytosine transport in via proton symport (rxn05527_c)
   H+ [extracellular] + Cytosine [extracellular] <-> H+ [cytosol] + Cytosine [cytosol]
   Genes: 47715_._209_._peg_._2552

55. monosaccharide-transporting ATPase (rxn05549_c), EC 3.6.3.17
   H2O [cytosol] + ATP [cytosol] + Thyminose [extracellular] -> ADP [cytosol] + Phosphate [cytosol] + H+ [cytosol] + Thyminose [cytosol]
   Genes: 47715_._209_._peg_._227 and 47715_._209_._peg_._228 and 47715_._209_._peg_._229

56. Maltose-ABC transport (rxn05170_c), EC 3.6.3.18, 3.6.3.19, 3.A.1.1.-
   H2O [cytosol] + ATP [cytosol] + Maltose [extracellular] -> ADP [cytosol] + Phosphate [cytosol] + H+ [cytosol] + Maltose [cytosol]
   Genes: 47715_._209_._peg_._2272

57. Isethionate transport via ABC system (rxn05594_c)
   H2O [cytosol] + ATP [cytosol] + Isethionate [extracellular] -> ADP [cytosol] + Phosphate [cytosol] + H+ [cytosol] + Isethionate [cytosol]
   Genes: 47715_._209_._peg_._3188

58. butanesulfonate transport via ABC system (rxn05512_c)
   H2O [cytosol] + ATP [cytosol] + butanesulfonate [extracellular] -> ADP [cytosol] + Phosphate [cytosol] + H+ [cytosol] + butanesulfonate [cytosol]
   Genes: 47715_._209_._peg_._3188

59. L-lysine reversible transport via proton symport (rxn09674_c)
   L-Lysine [extracellular] + H+ [extracellular] <-> L-Lysine [cytosol] + H+ [cytosol]
   Genes: 47715_._209_._peg_._2035 or 47715_._209_._peg_._2036

60. Glycine betaine transport via ABC system (rxn05181_c), EC 3.A.1.12.-
   H2O [cytosol] + ATP [cytosol] + BET [extracellular] -> ADP [cytosol] + Phosphate [cytosol] + H+ [cytosol] + BET [cytosol]
   Genes: ((47715_._209_._peg_._1278 or 47715_._209_._peg_._2621) and (47715_._209_._peg_._1279 or 47715_._209_._peg_._2619) and (47715_._209_._peg_._1279 or 47715_._209_._peg_._2620)) or (47715_._209_._peg_._1278 or 47715_._209_._peg_._2621)

61. Gly-Try ABC transporters (rxn12851_c), EC 3.A.1.5.-
   H2O [cytosol] + ATP [cytosol] + Gly-Tyr [extracellular] -> ADP [cytosol] + Phosphate [cytosol] + H+ [cytosol] + Gly-Tyr [cytosol]
   Genes: (47715_._209_._peg_._2090 or 47715_._209_._peg_._2521 or 47715_._209_._peg_._2744) or (47715_._209_._peg_._2093 or 47715_._209_._peg_._2523 or 47715_._209_._peg_._2742) or (47715_._209_._peg_._2091 or 47715_._209_._peg_._2522 or 47715_._209_._peg_._2745) or (47715_._209_._peg_._1097 or 47715_._209_._peg_._1460 or 47715_._209_._peg_._1801 or 47715_._209_._peg_._206 or 47715_._209_._peg_._2525 or 47715_._209_._peg_._2741)

62. ATP phosphohydrolase (ferric-ion-transporting) (rxn05195_c), EC 3.6.3.30, 7.2.2.e
   H2O [cytosol] + ATP [cytosol] + fe3 [extracellular] -> ADP [cytosol] + Phosphate [cytosol] + H+ [cytosol] + fe3 [cytosol]

63. Proton sodium antiport (rxn05209_c)
   H+ [cytosol] + Na+ [extracellular] <-> H+ [extracellular] + Na+ [cytosol]
   Genes: 47715_._209_._peg_._575 or (47715_._209_._peg_._442 or 47715_._209_._peg_._443) or (47715_._209_._peg_._442 or 47715_._209_._peg_._443)

64. manganese transport in via proton symport (rxn05618_c), EC 2.A.55.-.-
   Mn2+ [extracellular] + H+ [extracellular] -> Mn2+ [cytosol] + H+ [cytosol]
   Genes: 47715_._209_._peg_._1187 or 47715_._209_._peg_._3160

65. cobalt transport in/out via permease (no H+) (rxn10474_c)
   Co2+ [cytosol] <-> Co2+ [extracellular]
   Genes: 47715_._209_._peg_._150 or 47715_._209_._peg_._1992 or 47715_._209_._peg_._2189 or 47715_._209_._peg_._559

66. arsenobetaine transport in via ABC system (rxn05504_c)
   H2O [cytosol] + ATP [cytosol] + ARSENOBETAINE [extracellular] -> ADP [cytosol] + Phosphate [cytosol] + H+ [cytosol] + ARSENOBETAINE [cytosol]
   Genes: (47715_._209_._peg_._1278 or 47715_._209_._peg_._2621) and (47715_._209_._peg_._1279 or 47715_._209_._peg_._2619) and (47715_._209_._peg_._1279 or 47715_._209_._peg_._2620)

67. L-methionine S-oxide transport via ABC system (rxn05613_c)
   H2O [cytosol] + ATP [cytosol] + L-Methionine S-oxide [extracellular] -> ADP [cytosol] + Phosphate [cytosol] + H+ [cytosol] + L-Methionine S-oxide [cytosol]
   Genes: (47715_._209_._peg_._1066 or 47715_._209_._peg_._1068 or 47715_._209_._peg_._1571 or 47715_._209_._peg_._331) and 47715_._209_._peg_._1070

68. Mercury (Hg+2) ABC transporter (rxn10343_c)
   H2O [cytosol] + ATP [cytosol] + Hg2+ [cytosol] -> ADP [cytosol] + Phosphate [cytosol] + H+ [cytosol] + Hg2+ [extracellular]
   Genes: 47715_._209_._peg_._1735 or 47715_._209_._peg_._2889

69. oligopeptide-transporting ATPase (rxn05544_c), EC 3.6.3.23, 3.A.1.5.-
   H2O [cytosol] + ATP [cytosol] + Ala-Leu [extracellular] -> ADP [cytosol] + Phosphate [cytosol] + H+ [cytosol] + Ala-Leu [cytosol]
   Genes: (47715_._209_._peg_._2090 or 47715_._209_._peg_._2521 or 47715_._209_._peg_._2744) or (47715_._209_._peg_._2093 or 47715_._209_._peg_._2523 or 47715_._209_._peg_._2742) or (47715_._209_._peg_._2091 or 47715_._209_._peg_._2522 or 47715_._209_._peg_._2745) or (47715_._209_._peg_._1097 or 47715_._209_._peg_._1460 or 47715_._209_._peg_._1801 or 47715_._209_._peg_._206 or 47715_._209_._peg_._2525 or 47715_._209_._peg_._2741)

70. cysteate transport via ABC system (rxn05599_c)
   H2O [cytosol] + ATP [cytosol] + L-Cysteate [extracellular] -> ADP [cytosol] + Phosphate [cytosol] + H+ [cytosol] + L-Cysteate [cytosol]
   Genes: 47715_._209_._peg_._3188

71. oligopeptide-transporting ATPase (rxn05537_c), EC 3.6.3.23
   H2O [cytosol] + ATP [cytosol] + gly-asp-L [extracellular] -> ADP [cytosol] + Phosphate [cytosol] + H+ [cytosol] + gly-asp-L [cytosol]
   Genes: (47715_._209_._peg_._2090 or 47715_._209_._peg_._2521 or 47715_._209_._peg_._2744) or (47715_._209_._peg_._2093 or 47715_._209_._peg_._2523 or 47715_._209_._peg_._2742) or (47715_._209_._peg_._2091 or 47715_._209_._peg_._2522 or 47715_._209_._peg_._2745) or (47715_._209_._peg_._1097 or 47715_._209_._peg_._1460 or 47715_._209_._peg_._1801 or 47715_._209_._peg_._206 or 47715_._209_._peg_._2525 or 47715_._209_._peg_._2741)

72. MOPS transport via ABC system (rxn05620_c)
   H2O [cytosol] + ATP [cytosol] + MOPS [extracellular] -> ADP [cytosol] + Phosphate [cytosol] + H+ [cytosol] + MOPS [cytosol]
   Genes: 47715_._209_._peg_._3188

73. cytochrome oxidase bd (menaquinol-8: 2 protons) (rxn10806_c)
   0.5 O2 [cytosol] + 2 H+ [cytosol] + Menaquinol 8 [cytosol] -> H2O [cytosol] + 2 H+ [extracellular] + Menaquinone 8 [cytosol]
   Genes: (47715_._209_._peg_._1612 or 47715_._209_._peg_._1613 or 47715_._209_._peg_._2665) or (47715_._209_._peg_._1612 or 47715_._209_._peg_._1613 or 47715_._209_._peg_._2664)

74. Crotono-betaine ABC transport (rxn05192_c)
   H2O [cytosol] + ATP [cytosol] + crotonobetaine [extracellular] -> ADP [cytosol] + Phosphate [cytosol] + H+ [cytosol] + crotonobetaine [cytosol]
   Genes: (47715_._209_._peg_._1278 or 47715_._209_._peg_._2621) and (47715_._209_._peg_._1279 or 47715_._209_._peg_._2619) and (47715_._209_._peg_._1279 or 47715_._209_._peg_._2620)

75. sulfoacetate transport via ABC system (rxn05656_c)
   H2O [cytosol] + ATP [cytosol] + Sulfoacetate [extracellular] -> ADP [cytosol] + Phosphate [cytosol] + H+ [cytosol] + Sulfoacetate [cytosol]
   Genes: 47715_._209_._peg_._3188

76. Dipeptide transport via ABC system (gly-pro-L) (rxn05538_c), EC 3.A.1.5.-
   H2O [cytosol] + ATP [cytosol] + gly-pro-L [extracellular] -> ADP [cytosol] + Phosphate [cytosol] + H+ [cytosol] + gly-pro-L [cytosol]
   Genes: (47715_._209_._peg_._2090 or 47715_._209_._peg_._2521 or 47715_._209_._peg_._2744) or (47715_._209_._peg_._2093 or 47715_._209_._peg_._2523 or 47715_._209_._peg_._2742) or (47715_._209_._peg_._2091 or 47715_._209_._peg_._2522 or 47715_._209_._peg_._2745) or (47715_._209_._peg_._1097 or 47715_._209_._peg_._1460 or 47715_._209_._peg_._1801 or 47715_._209_._peg_._206 or 47715_._209_._peg_._2525 or 47715_._209_._peg_._2741)

77. maltohexaose transport via ABC system (rxn10174_c)
   H2O [cytosol] + ATP [cytosol] + Maltohexaose [extracellular] -> ADP [cytosol] + Phosphate [cytosol] + H+ [cytosol] + Maltohexaose [cytosol]
   Genes: 47715_._209_._peg_._2272

78. Gly-Leu ABC transporters (rxn12849_c), EC 3.A.1.5.-
   H2O [cytosol] + ATP [cytosol] + Gly-Leu [extracellular] -> ADP [cytosol] + Phosphate [cytosol] + H+ [cytosol] + Gly-Leu [cytosol]
   Genes: (47715_._209_._peg_._2090 or 47715_._209_._peg_._2521 or 47715_._209_._peg_._2744) or (47715_._209_._peg_._2093 or 47715_._209_._peg_._2523 or 47715_._209_._peg_._2742) or (47715_._209_._peg_._2091 or 47715_._209_._peg_._2522 or 47715_._209_._peg_._2745) or (47715_._209_._peg_._1097 or 47715_._209_._peg_._1460 or 47715_._209_._peg_._1801 or 47715_._209_._peg_._206 or 47715_._209_._peg_._2525 or 47715_._209_._peg_._2741)

79. ABC-type manganese permease complex (rxn05149_c), EC 3.6.3.35, 3.A.1.15.-, 7.2.2.c
   H2O [cytosol] + ATP [cytosol] + Mn2+ [extracellular] -> ADP [cytosol] + Phosphate [cytosol] + Mn2+ [cytosol] + H+ [cytosol]
   Genes: 47715_._209_._peg_._3168 and 47715_._209_._peg_._3169 and 47715_._209_._peg_._3170

80. O2 transport via diffusion (rxn05468_c)
   O2 [extracellular] <-> O2 [cytosol]

81. Dipeptide transport via ABC system (gly-glu) (rxn05534_c)
   H2O [cytosol] + ATP [cytosol] + gly-glu-L [extracellular] -> ADP [cytosol] + Phosphate [cytosol] + H+ [cytosol] + gly-glu-L [cytosol]
   Genes: (47715_._209_._peg_._2090 or 47715_._209_._peg_._2521 or 47715_._209_._peg_._2744) or (47715_._209_._peg_._2093 or 47715_._209_._peg_._2523 or 47715_._209_._peg_._2742) or (47715_._209_._peg_._2091 or 47715_._209_._peg_._2522 or 47715_._209_._peg_._2745) or (47715_._209_._peg_._1097 or 47715_._209_._peg_._1460 or 47715_._209_._peg_._1801 or 47715_._209_._peg_._206 or 47715_._209_._peg_._2525 or 47715_._209_._peg_._2741)

82. methanesulfonate transport via ABC system (rxn05621_c)
   H2O [cytosol] + ATP [cytosol] + methanesulfonate [extracellular] -> ADP [cytosol] + Phosphate [cytosol] + H+ [cytosol] + methanesulfonate [cytosol]
   Genes: 47715_._209_._peg_._3188

83. oligopeptide-transporting ATPase (rxn05540_c), EC 3.6.3.23, 3.A.1.5.-
   H2O [cytosol] + ATP [cytosol] + Ala-Gln [extracellular] -> ADP [cytosol] + Phosphate [cytosol] + H+ [cytosol] + Ala-Gln [cytosol]
   Genes: (47715_._209_._peg_._2090 or 47715_._209_._peg_._2521 or 47715_._209_._peg_._2744) or (47715_._209_._peg_._2093 or 47715_._209_._peg_._2523 or 47715_._209_._peg_._2742) or (47715_._209_._peg_._2091 or 47715_._209_._peg_._2522 or 47715_._209_._peg_._2745) or (47715_._209_._peg_._1097 or 47715_._209_._peg_._1460 or 47715_._209_._peg_._1801 or 47715_._209_._peg_._206 or 47715_._209_._peg_._2525 or 47715_._209_._peg_._2741)

84. Uracil permease (rxn05197_c), EC 2.A.40.-.-
   H+ [extracellular] + Uracil [extracellular] <-> H+ [cytosol] + Uracil [cytosol]
   Genes: 47715_._209_._peg_._3073

85. ATP phosphohydrolase (polar-amino-acid-importing) (rxn05155_c), EC 3.6.3.21, 7.4.2.1
   H2O [cytosol] + ATP [cytosol] + L-Glutamine [extracellular] -> ADP [cytosol] + Phosphate [cytosol] + L-Glutamine [cytosol] + H+ [cytosol]
   Genes: 47715_._209_._peg_._1521 or 47715_._209_._peg_._2471

86. Dipeptide transport via ABC system (met-ala) (rxn05536_c), EC 3.A.1.5.-
   H2O [cytosol] + ATP [cytosol] + met-L-ala-L [extracellular] -> ADP [cytosol] + Phosphate [cytosol] + H+ [cytosol] + met-L-ala-L [cytosol]
   Genes: (47715_._209_._peg_._2090 or 47715_._209_._peg_._2521 or 47715_._209_._peg_._2744) or (47715_._209_._peg_._2093 or 47715_._209_._peg_._2523 or 47715_._209_._peg_._2742) or (47715_._209_._peg_._2091 or 47715_._209_._peg_._2522 or 47715_._209_._peg_._2745) or (47715_._209_._peg_._1097 or 47715_._209_._peg_._1460 or 47715_._209_._peg_._1801 or 47715_._209_._peg_._206 or 47715_._209_._peg_._2525 or 47715_._209_._peg_._2741)

87. Dipeptide transport via ABC system (gly-asn) (rxn05546_c), EC 3.A.1.5.-
   H2O [cytosol] + ATP [cytosol] + gly-asn-L [extracellular] -> ADP [cytosol] + Phosphate [cytosol] + H+ [cytosol] + gly-asn-L [cytosol]
   Genes: (47715_._209_._peg_._2090 or 47715_._209_._peg_._2521 or 47715_._209_._peg_._2744) or (47715_._209_._peg_._2093 or 47715_._209_._peg_._2523 or 47715_._209_._peg_._2742) or (47715_._209_._peg_._2091 or 47715_._209_._peg_._2522 or 47715_._209_._peg_._2745) or (47715_._209_._peg_._1097 or 47715_._209_._peg_._1460 or 47715_._209_._peg_._1801 or 47715_._209_._peg_._206 or 47715_._209_._peg_._2525 or 47715_._209_._peg_._2741)

88. Potassium uptake (rxn05206_c), EC 1.A.1.-.-
   K+ [extracellular] <-> K+ [cytosol]
   Genes: 47715_._209_._peg_._627

89. oligopeptide-transporting ATPase (rxn05543_c), EC 3.6.3.23, 3.A.1.5.-
   H2O [cytosol] + ATP [cytosol] + Ala-His [extracellular] -> ADP [cytosol] + Phosphate [cytosol] + H+ [cytosol] + Ala-His [cytosol]
   Genes: (47715_._209_._peg_._2090 or 47715_._209_._peg_._2521 or 47715_._209_._peg_._2744) or (47715_._209_._peg_._2093 or 47715_._209_._peg_._2523 or 47715_._209_._peg_._2742) or (47715_._209_._peg_._2091 or 47715_._209_._peg_._2522 or 47715_._209_._peg_._2745) or (47715_._209_._peg_._1097 or 47715_._209_._peg_._1460 or 47715_._209_._peg_._1801 or 47715_._209_._peg_._206 or 47715_._209_._peg_._2525 or 47715_._209_._peg_._2741)

90. thiamine transport via ABC system (rxn05177_c), EC 7.6.2.p
   H2O [cytosol] + ATP [cytosol] + Thiamin [extracellular] -> ADP [cytosol] + Phosphate [cytosol] + H+ [cytosol] + Thiamin [cytosol]
   Genes: 47715_._209_._peg_._215 and 47715_._209_._peg_._216

91. Myo-inositol transporter 1 (rxn05593_c)
   H+ [extracellular] + L-Inositol [extracellular] <-> H+ [cytosol] + L-Inositol [cytosol]
   Genes: 47715_._209_._peg_._2904 or 47715_._209_._peg_._975

92. CO2 transporter via diffusion (rxn05467_c)
   CO2 [extracellular] <-> CO2 [cytosol]

93. L-valine transport in via proton symport (rxn05669_c)
   H+ [extracellular] + L-Valine [extracellular] -> H+ [cytosol] + L-Valine [cytosol]

94. calcium transport in/out via proton antiporter (rxn05514_c), EC 2.A.19.-.-
   Ca2+ [extracellular] + H+ [cytosol] -> Ca2+ [cytosol] + H+ [extracellular]

95. chlorideion transport out via diffusion (rxn10473_c)
   Cl- [extracellular] -> Cl- [cytosol]

96. folate transport via proton simport (rxn05255_c)
   H+ [extracellular] + Folate [extracellular] -> H+ [cytosol] + Folate [cytosol]

97. Menaquinone transport (rxn12664_c)
   Menaquinone 7 [extracellular] -> Menaquinone 7 [cytosol]

98. Octadecanoate transport via proton symport (rxn10161_c)
   H+ [extracellular] + ocdca [extracellular] -> H+ [cytosol] + ocdca [cytosol]

99. CoA transporter (rxn10832_c)
   CoA [extracellular] -> CoA [cytosol]

100. Branched chain amino acid:H+ symporter (Isoleucine) (rxn05244_c)
   H+ [extracellular] + L-Isoleucine [extracellular] -> H+ [cytosol] + L-Isoleucine [cytosol]

101. NADH dehydrogenase (demethylmenaquinone-8 & 2.8 protons) (rxn10124_c), EC 1.6.5.3
   NAD [cytosol] + 2.8 H+ [extracellular] + 2-Demethylmenaquinol 8 [cytosol] -> NADH [cytosol] + 3.8 H+ [cytosol] + 2-Demethylmenaquinone 8 [cytosol]

102. Heme transport via ABC system (rxn05148_c)
   H2O [cytosol] + ATP [cytosol] + Heme [extracellular] -> ADP [cytosol] + Phosphate [cytosol] + Heme [cytosol] + H+ [cytosol]

103. L-tryptophan transport in via proton symport (rxn05663_c), EC 2.A.3.1.-
   L-Tryptophan [extracellular] + H+ [extracellular] -> L-Tryptophan [cytosol] + H+ [cytosol]

104. ARGt2 (rxn05303_c)
   L-Arginine [extracellular] + H+ [extracellular] -> L-Arginine [cytosol] + H+ [cytosol]

105. spermidine transport via ABC system (rxn05175_c), EC 3.6.3.31
   H2O [cytosol] + ATP [cytosol] + Spermidine [extracellular] -> ADP [cytosol] + Phosphate [cytosol] + H+ [cytosol] + Spermidine [cytosol]

106. sulfate transport in via proton symport (rxn05651_c), EC 2.A.53.-.-
   Sulfate [extracellular] + H+ [extracellular] -> Sulfate [cytosol] + H+ [cytosol]

107. NMN permease (rxn10181_c)
   Nicotinamide ribonucleotide [extracellular] -> Nicotinamide ribonucleotide [cytosol]

108. Copper transport via ABC system (rxn10481_c)
   H2O [cytosol] + ATP [cytosol] + Cu2+ [extracellular] -> ADP [cytosol] + Phosphate [cytosol] + Cu2+ [cytosol] + H+ [cytosol]
   Genes: 47715_._209_._peg_._1735 or 47715_._209_._peg_._2889

109. Copper-transporting ATPase (rxn05528_c), EC 3.6.3.-, 3.6.3.4, 3.A.3.-.-
   H2O [cytosol] + ATP [cytosol] + Cu2+ [cytosol] -> ADP [cytosol] + Phosphate [cytosol] + Cu2+ [extracellular] + H+ [cytosol]
   Genes: 47715_._209_._peg_._1735 or 47715_._209_._peg_._2889

110. Mg2+-importing ATPase (rxn10571_c), EC 3.6.3.2, 7.2.2.m
   H2O [cytosol] + ATP [cytosol] + Mg [extracellular] -> ADP [cytosol] + Phosphate [cytosol] + H+ [cytosol] + Mg [cytosol]

111. magnesium transport in/out via permease (no H+) (rxn05616_c), EC 1.A.35.-.-
   Mg [cytosol] <-> Mg [extracellular]
   Genes: 47715_._209_._peg_._150 or 47715_._209_._peg_._1992 or 47715_._209_._peg_._2189 or 47715_._209_._peg_._559

112. monosaccharide-transporting ATPase (rxn05160_c), EC 3.6.3.17
   H2O [cytosol] + ATP [cytosol] + D-Ribose [extracellular] -> ADP [cytosol] + Phosphate [cytosol] + H+ [cytosol] + D-Ribose [cytosol]
   Genes: 47715_._209_._peg_._227 and 47715_._209_._peg_._228 and 47715_._209_._peg_._229

113. D-ribose transport out via ABC system (rxn05644_c), EC 3.A.1.2.-
   H2O [cytosol] + ATP [cytosol] + D-Ribose [cytosol] -> ADP [cytosol] + Phosphate [cytosol] + H+ [cytosol] + D-Ribose [extracellular]
   Genes: 47715_._209_._peg_._227 and 47715_._209_._peg_._228 and 47715_._209_._peg_._229